Lysine biosynthesis in an organism or community that the file does not name
Subsystem of JX_bin_27_pep (JianfengLiu1/Biohydrogen_GEMs_iMeta), a genome-scale metabolic model of an organism or community that the file does not name. It holds 6 reactions and 2 genes.
The model file names no subsystems; reactions are grouped by the subsystem or pathway that their identifiers have in BiGG, VMH, KEGG or MetaCyc, so a group may be only a fragment of its pathway.

- Acetyl-CoA + H2O + 2,3,4,5-Tetrahydrodipicolinate <=> CoA + N-Acetyl-L-2-amino-6-oxopimelate in the cytosol. L-2,3,4,5-tetrahydrodipicolinate N2-acetyltransferase (EC 2.3.1.-, 2.3.1.89), no gene assigned.
- L-Glutamate + N-Acetyl-L-2-amino-6-oxopimelate <=> 2-Oxoglutarate + N6-Acetyl-LL-2,6-diaminoheptanedioate in the cytosol. E N-acetyl-L,L-diaminopimelate aminotransferase (EC 2.6.1.-), encoded by JX_bin_27_GM000843.
- Acetyl-CoA + 2-Oxoglutarate + H2O + 2 H+ <=> CoA + 2 Hydroxybutane 1 2 4 tricarboxylate C7H7O7 in the cytosol. AACT, encoded by JX_bin_27_GM000077.
- 2 Hydroxybutane 1 2 4 tricarboxylate C7H7O7 <=> Homoisocitrate C7H7O7 in the cytosol. HCITI, no gene assigned.
- Homoisocitrate C7H7O7 + NAD+ <=> 2 Oxoadipate + CO2 + 3 H+ + NADH in the cytosol. HICITD, encoded by JX_bin_27_GM000077.
- H2O + N6-Acetyl-LL-2,6-diaminoheptanedioate <=> LL-2,6-Diaminoheptanedioate + Acetate in the cytosol. N-acetyl-L,L-diaminopimelate deacetylase (EC 3.5.1.47), no gene assigned.

Genes: JX_bin_27_GM000077, JX_bin_27_GM000843